168 (SBRG/bigg_models): Valine, Leucine, and Isoleucine Metabolism
Organism: an organism or community that the file does not name
16 reactions and 15 genes.

reaction | equation | compartment | EC | gene rule | PMID
Dihydroxy-acid dehydratase (2,3-dihydroxy-3-methylbutanoate) | (R)-2,3-Dihydroxy-3-methylbutanoate → H2O + 3-Methyl-2-oxobutanoate | cytosol | 4.2.1.9 | UTI89_C4327 | -
2-isopropylmalate synthase | Acetyl-CoA + H2O + 3-Methyl-2-oxobutanoate → H+ + 3-Carboxy-3-hydroxy-4-methylpentanoate + CoA | cytosol | 2.3.3.13 | UTI89_C0081 | -
2-isopropylmalate hydratase | 2-Isopropylmaleate + H2O ⇌ 3-Carboxy-3-hydroxy-4-methylpentanoate | cytosol | 4.2.1.33 | UTI89_C0078 and UTI89_C0079 | -
Valine transaminase | 2-Oxoglutarate + L-Valine ⇌ 3-Methyl-2-oxobutanoate + L-Glutamate | cytosol | 2.6.1.42, 2.6.1.6 | UTI89_C4326 | -
Valine-pyruvate aminotransferase | L-Alanine + 3-Methyl-2-oxobutanoate ⇌ L-Valine + Pyruvate | cytosol | 2.6.1.66 | UTI89_C4114 | -
2-aceto-2-hydroxybutanoate synthase | 2-Oxobutanoate + H+ + Pyruvate → CO2 + (S)-2-Aceto-2-hydroxybutanoate | cytosol | 2.2.1.6 | (UTI89_C4226 and UTI89_C4227) or (UTI89_C0085 and UTI89_C0086) | -
Ketol-acid reductoisomerase (2-Acetolactate) | H+ + (S)-2-Aceto-2-hydroxybutanoate + NADPH ⇌ (R)-2,3-Dihydroxy-3-methylpentanoate + NADP+ | cytosol | 1.1.1.86 | UTI89_C4330 | -
Dihydroxy-acid dehydratase (2,3-dihydroxy-3-methylpentanoate) | (R)-2,3-Dihydroxy-3-methylpentanoate → H2O + (S)-3-Methyl-2-oxopentanoate | cytosol | 4.2.1.9 | UTI89_C4327 | -
Isoleucine transaminase | 2-Oxoglutarate + L-Isoleucine ⇌ L-Glutamate + (S)-3-Methyl-2-oxopentanoate | cytosol | 2.6.1.42 | UTI89_C4326 | -
Leucine transaminase (irreversible) | L-Glutamate + 4-Methyl-2-oxopentanoate → L-Leucine + 2-Oxoglutarate | cytosol | 2.6.1.42, 2.6.1.6, 2.6.1.67 | UTI89_C4326 or UTI89_C4629 | -
Acetolactate synthase | H+ + 2 Pyruvate → (S)-2-Acetolactate + CO2 | cytosol | 2.2.1.6 | (UTI89_C4226 and UTI89_C4227) or (UTI89_C0085 and UTI89_C0086) | -
Ketol-acid reductoisomerase (2,3-dihydroxy-3-methylbutanoate) | NADP+ + (R)-2,3-Dihydroxy-3-methylbutanoate ⇌ H+ + (S)-2-Acetolactate + NADPH | cytosol | 1.1.1.383, 1.1.1.86 | UTI89_C4330 | -
3-isopropylmalate dehydrogenase | NAD+ + 3-Carboxy-2-hydroxy-4-methylpentanoate → NADH + 3-Carboxy-4-methyl-2-oxopentanoate + H+ | cytosol | 1.1.1.85 | UTI89_C0080 | -
2-Oxo-4-methyl-3-carboxypentanoate decarboxylation | H+ + 3-Carboxy-4-methyl-2-oxopentanoate → CO2 + 4-Methyl-2-oxopentanoate | cytosol | 1.1.1.85 | none (spontaneous) | -
3-isopropylmalate dehydratase | 3-Carboxy-2-hydroxy-4-methylpentanoate ⇌ 2-Isopropylmaleate + H2O | cytosol | 4.2.1.33 | UTI89_C0078 and UTI89_C0079 | -
L-threonine deaminase | L-Threonine → Ammonium + 2-Oxobutanoate | cytosol | 4.3.1.19 | UTI89_C3552 or UTI89_C4328 | -